Carnitine O-palmitoyltransferase 2, mitochondrial (gene CPT2, UniProt P23786, HMDBP00311, locus 1p32); also called CPT II, Carnitine palmitoyltransferase II (part 24 of 26)

Organism: Homo sapiens

Associated metabolites:
TG(22:5(4Z,7Z,10Z,13Z,16Z)/22:0/18:4(6Z,9Z,12Z,15Z)); TG(22:5(4Z,7Z,10Z,13Z,16Z)/22:0/20:4(8Z,11Z,14Z,17Z)); TG(22:5(4Z,7Z,10Z,13Z,16Z)/22:0/20:5(5Z,8Z,11Z,14Z,17Z)); TG(22:5(4Z,7Z,10Z,13Z,16Z)/22:0/22:5(7Z,10Z,13Z,16Z,19Z)); TG(22:5(4Z,7Z,10Z,13Z,16Z)/22:0/22:6(4Z,7Z,10Z,13Z,16Z,19Z)); TG(22:5(4Z,7Z,10Z,13Z,16Z)/22:0/O-18:0); TG(22:5(4Z,7Z,10Z,13Z,16Z)/24:0/22:5(4Z,7Z,10Z,13Z,16Z)); TG(22:5(4Z,7Z,10Z,13Z,16Z)/24:0/18:3(9Z,12Z,15Z)); TG(22:5(4Z,7Z,10Z,13Z,16Z)/24:0/18:4(6Z,9Z,12Z,15Z)); TG(22:5(4Z,7Z,10Z,13Z,16Z)/24:0/20:4(8Z,11Z,14Z,17Z)); TG(22:5(4Z,7Z,10Z,13Z,16Z)/24:0/20:5(5Z,8Z,11Z,14Z,17Z)); TG(22:5(4Z,7Z,10Z,13Z,16Z)/24:0/22:5(7Z,10Z,13Z,16Z,19Z)); TG(22:5(4Z,7Z,10Z,13Z,16Z)/24:0/22:6(4Z,7Z,10Z,13Z,16Z,19Z)); TG(22:5(4Z,7Z,10Z,13Z,16Z)/24:0/O-18:0); TG(22:5(4Z,7Z,10Z,13Z,16Z)/14:1(9Z)/22:5(4Z,7Z,10Z,13Z,16Z)); TG(22:5(4Z,7Z,10Z,13Z,16Z)/14:1(9Z)/18:3(9Z,12Z,15Z)); TG(22:5(4Z,7Z,10Z,13Z,16Z)/14:1(9Z)/18:4(6Z,9Z,12Z,15Z)); TG(22:5(4Z,7Z,10Z,13Z,16Z)/14:1(9Z)/20:4(8Z,11Z,14Z,17Z)); TG(22:5(4Z,7Z,10Z,13Z,16Z)/14:1(9Z)/20:5(5Z,8Z,11Z,14Z,17Z)); TG(22:5(4Z,7Z,10Z,13Z,16Z)/14:1(9Z)/22:5(7Z,10Z,13Z,16Z,19Z)); TG(22:5(4Z,7Z,10Z,13Z,16Z)/14:1(9Z)/22:6(4Z,7Z,10Z,13Z,16Z,19Z)); TG(22:5(4Z,7Z,10Z,13Z,16Z)/14:1(9Z)/O-18:0); TG(22:5(4Z,7Z,10Z,13Z,16Z)/16:1(9Z)/22:5(4Z,7Z,10Z,13Z,16Z)); TG(22:5(4Z,7Z,10Z,13Z,16Z)/16:1(9Z)/18:3(9Z,12Z,15Z)); TG(22:5(4Z,7Z,10Z,13Z,16Z)/16:1(9Z)/18:4(6Z,9Z,12Z,15Z)); TG(22:5(4Z,7Z,10Z,13Z,16Z)/16:1(9Z)/20:4(8Z,11Z,14Z,17Z)); TG(22:5(4Z,7Z,10Z,13Z,16Z)/16:1(9Z)/20:5(5Z,8Z,11Z,14Z,17Z)); TG(22:5(4Z,7Z,10Z,13Z,16Z)/16:1(9Z)/22:5(7Z,10Z,13Z,16Z,19Z)); TG(22:5(4Z,7Z,10Z,13Z,16Z)/16:1(9Z)/22:6(4Z,7Z,10Z,13Z,16Z,19Z)); TG(22:5(4Z,7Z,10Z,13Z,16Z)/16:1(9Z)/O-18:0); TG(22:5(4Z,7Z,10Z,13Z,16Z)/18:1(11Z)/22:5(4Z,7Z,10Z,13Z,16Z)); TG(22:5(4Z,7Z,10Z,13Z,16Z)/18:1(11Z)/18:3(9Z,12Z,15Z)); TG(22:5(4Z,7Z,10Z,13Z,16Z)/18:1(11Z)/18:4(6Z,9Z,12Z,15Z)); TG(22:5(4Z,7Z,10Z,13Z,16Z)/18:1(11Z)/20:4(8Z,11Z,14Z,17Z)); TG(22:5(4Z,7Z,10Z,13Z,16Z)/18:1(11Z)/20:5(5Z,8Z,11Z,14Z,17Z)); TG(22:5(4Z,7Z,10Z,13Z,16Z)/18:1(11Z)/22:5(7Z,10Z,13Z,16Z,19Z)); TG(22:5(4Z,7Z,10Z,13Z,16Z)/18:1(11Z)/22:6(4Z,7Z,10Z,13Z,16Z,19Z)); TG(22:5(4Z,7Z,10Z,13Z,16Z)/18:1(11Z)/O-18:0); TG(22:5(4Z,7Z,10Z,13Z,16Z)/18:1(9Z)/22:5(4Z,7Z,10Z,13Z,16Z)); TG(22:5(4Z,7Z,10Z,13Z,16Z)/18:1(9Z)/18:3(9Z,12Z,15Z)); TG(22:5(4Z,7Z,10Z,13Z,16Z)/18:1(9Z)/18:4(6Z,9Z,12Z,15Z)); TG(22:5(4Z,7Z,10Z,13Z,16Z)/18:1(9Z)/20:4(8Z,11Z,14Z,17Z)); TG(22:5(4Z,7Z,10Z,13Z,16Z)/18:1(9Z)/20:5(5Z,8Z,11Z,14Z,17Z)); TG(22:5(4Z,7Z,10Z,13Z,16Z)/18:1(9Z)/22:5(7Z,10Z,13Z,16Z,19Z)); TG(22:5(4Z,7Z,10Z,13Z,16Z)/18:1(9Z)/22:6(4Z,7Z,10Z,13Z,16Z,19Z)); TG(22:5(4Z,7Z,10Z,13Z,16Z)/18:1(9Z)/O-18:0); TG(22:5(4Z,7Z,10Z,13Z,16Z)/20:1(11Z)/22:5(4Z,7Z,10Z,13Z,16Z)); TG(22:5(4Z,7Z,10Z,13Z,16Z)/20:1(11Z)/18:3(9Z,12Z,15Z)); TG(22:5(4Z,7Z,10Z,13Z,16Z)/20:1(11Z)/18:4(6Z,9Z,12Z,15Z)); TG(22:5(4Z,7Z,10Z,13Z,16Z)/20:1(11Z)/20:4(8Z,11Z,14Z,17Z)); TG(22:5(4Z,7Z,10Z,13Z,16Z)/20:1(11Z)/20:5(5Z,8Z,11Z,14Z,17Z)); TG(22:5(4Z,7Z,10Z,13Z,16Z)/20:1(11Z)/22:5(7Z,10Z,13Z,16Z,19Z)); TG(22:5(4Z,7Z,10Z,13Z,16Z)/20:1(11Z)/22:6(4Z,7Z,10Z,13Z,16Z,19Z)); TG(22:5(4Z,7Z,10Z,13Z,16Z)/20:1(11Z)/O-18:0); TG(22:5(4Z,7Z,10Z,13Z,16Z)/20:3(5Z,8Z,11Z)/22:5(4Z,7Z,10Z,13Z,16Z)); TG(22:5(4Z,7Z,10Z,13Z,16Z)/20:3(5Z,8Z,11Z)/18:3(9Z,12Z,15Z)); TG(22:5(4Z,7Z,10Z,13Z,16Z)/20:3(5Z,8Z,11Z)/18:4(6Z,9Z,12Z,15Z)); TG(22:5(4Z,7Z,10Z,13Z,16Z)/20:3(5Z,8Z,11Z)/20:4(8Z,11Z,14Z,17Z)); TG(22:5(4Z,7Z,10Z,13Z,16Z)/20:3(5Z,8Z,11Z)/20:5(5Z,8Z,11Z,14Z,17Z)); TG(22:5(4Z,7Z,10Z,13Z,16Z)/20:3(5Z,8Z,11Z)/22:5(7Z,10Z,13Z,16Z,19Z)); TG(22:5(4Z,7Z,10Z,13Z,16Z)/20:3(5Z,8Z,11Z)/22:6(4Z,7Z,10Z,13Z,16Z,19Z)); TG(22:5(4Z,7Z,10Z,13Z,16Z)/20:3(5Z,8Z,11Z)/O-18:0); TG(22:5(4Z,7Z,10Z,13Z,16Z)/22:1(13Z)/22:5(4Z,7Z,10Z,13Z,16Z)); TG(22:5(4Z,7Z,10Z,13Z,16Z)/22:1(13Z)/18:3(9Z,12Z,15Z)); TG(22:5(4Z,7Z,10Z,13Z,16Z)/22:1(13Z)/18:4(6Z,9Z,12Z,15Z)); TG(22:5(4Z,7Z,10Z,13Z,16Z)/22:1(13Z)/20:4(8Z,11Z,14Z,17Z)); TG(22:5(4Z,7Z,10Z,13Z,16Z)/22:1(13Z)/20:5(5Z,8Z,11Z,14Z,17Z)); TG(22:5(4Z,7Z,10Z,13Z,16Z)/22:1(13Z)/22:5(7Z,10Z,13Z,16Z,19Z)); TG(22:5(4Z,7Z,10Z,13Z,16Z)/22:1(13Z)/22:6(4Z,7Z,10Z,13Z,16Z,19Z)); TG(22:5(4Z,7Z,10Z,13Z,16Z)/22:1(13Z)/O-18:0); TG(22:5(4Z,7Z,10Z,13Z,16Z)/24:1(15Z)/22:5(4Z,7Z,10Z,13Z,16Z)); TG(22:5(4Z,7Z,10Z,13Z,16Z)/24:1(15Z)/18:3(9Z,12Z,15Z)); TG(22:5(4Z,7Z,10Z,13Z,16Z)/24:1(15Z)/18:4(6Z,9Z,12Z,15Z)); TG(22:5(4Z,7Z,10Z,13Z,16Z)/24:1(15Z)/20:4(8Z,11Z,14Z,17Z)); TG(22:5(4Z,7Z,10Z,13Z,16Z)/24:1(15Z)/20:5(5Z,8Z,11Z,14Z,17Z)); TG(22:5(4Z,7Z,10Z,13Z,16Z)/24:1(15Z)/22:5(7Z,10Z,13Z,16Z,19Z)); TG(22:5(4Z,7Z,10Z,13Z,16Z)/24:1(15Z)/22:6(4Z,7Z,10Z,13Z,16Z,19Z)); TG(22:5(4Z,7Z,10Z,13Z,16Z)/24:1(15Z)/O-18:0); TG(22:5(4Z,7Z,10Z,13Z,16Z)/18:2(9Z,12Z)/22:5(4Z,7Z,10Z,13Z,16Z)); TG(22:5(4Z,7Z,10Z,13Z,16Z)/18:2(9Z,12Z)/18:3(9Z,12Z,15Z)); TG(22:5(4Z,7Z,10Z,13Z,16Z)/18:2(9Z,12Z)/18:4(6Z,9Z,12Z,15Z)); TG(22:5(4Z,7Z,10Z,13Z,16Z)/18:2(9Z,12Z)/20:4(8Z,11Z,14Z,17Z)); TG(22:5(4Z,7Z,10Z,13Z,16Z)/18:2(9Z,12Z)/20:5(5Z,8Z,11Z,14Z,17Z)); TG(22:5(4Z,7Z,10Z,13Z,16Z)/18:2(9Z,12Z)/22:5(7Z,10Z,13Z,16Z,19Z)); TG(22:5(4Z,7Z,10Z,13Z,16Z)/18:2(9Z,12Z)/22:6(4Z,7Z,10Z,13Z,16Z,19Z)); TG(22:5(4Z,7Z,10Z,13Z,16Z)/18:2(9Z,12Z)/O-18:0); TG(22:5(4Z,7Z,10Z,13Z,16Z)/18:3(6Z,9Z,12Z)/22:5(4Z,7Z,10Z,13Z,16Z)); TG(22:5(4Z,7Z,10Z,13Z,16Z)/18:3(6Z,9Z,12Z)/18:3(9Z,12Z,15Z)); TG(22:5(4Z,7Z,10Z,13Z,16Z)/18:3(6Z,9Z,12Z)/18:4(6Z,9Z,12Z,15Z)); TG(22:5(4Z,7Z,10Z,13Z,16Z)/18:3(6Z,9Z,12Z)/20:4(8Z,11Z,14Z,17Z)); TG(22:5(4Z,7Z,10Z,13Z,16Z)/18:3(6Z,9Z,12Z)/20:5(5Z,8Z,11Z,14Z,17Z)); TG(22:5(4Z,7Z,10Z,13Z,16Z)/18:3(6Z,9Z,12Z)/22:5(7Z,10Z,13Z,16Z,19Z)); TG(22:5(4Z,7Z,10Z,13Z,16Z)/18:3(6Z,9Z,12Z)/22:6(4Z,7Z,10Z,13Z,16Z,19Z)); TG(22:5(4Z,7Z,10Z,13Z,16Z)/18:3(6Z,9Z,12Z)/O-18:0); TG(22:5(4Z,7Z,10Z,13Z,16Z)/20:2n6/22:5(4Z,7Z,10Z,13Z,16Z)); TG(22:5(4Z,7Z,10Z,13Z,16Z)/20:2n6/18:3(9Z,12Z,15Z)); TG(22:5(4Z,7Z,10Z,13Z,16Z)/20:2n6/18:4(6Z,9Z,12Z,15Z)); TG(22:5(4Z,7Z,10Z,13Z,16Z)/20:2n6/20:4(8Z,11Z,14Z,17Z)); TG(22:5(4Z,7Z,10Z,13Z,16Z)/20:2n6/20:5(5Z,8Z,11Z,14Z,17Z)); TG(22:5(4Z,7Z,10Z,13Z,16Z)/20:2n6/22:5(7Z,10Z,13Z,16Z,19Z)); TG(22:5(4Z,7Z,10Z,13Z,16Z)/20:2n6/22:6(4Z,7Z,10Z,13Z,16Z,19Z)); TG(22:5(4Z,7Z,10Z,13Z,16Z)/20:2n6/O-18:0); TG(22:5(4Z,7Z,10Z,13Z,16Z)/20:3n6/22:5(4Z,7Z,10Z,13Z,16Z)); TG(22:5(4Z,7Z,10Z,13Z,16Z)/20:3n6/18:3(9Z,12Z,15Z)); TG(22:5(4Z,7Z,10Z,13Z,16Z)/20:3n6/18:4(6Z,9Z,12Z,15Z)); TG(22:5(4Z,7Z,10Z,13Z,16Z)/20:3n6/20:4(8Z,11Z,14Z,17Z)); TG(22:5(4Z,7Z,10Z,13Z,16Z)/20:3n6/20:5(5Z,8Z,11Z,14Z,17Z)); TG(22:5(4Z,7Z,10Z,13Z,16Z)/20:3n6/22:5(7Z,10Z,13Z,16Z,19Z)); TG(22:5(4Z,7Z,10Z,13Z,16Z)/20:3n6/22:6(4Z,7Z,10Z,13Z,16Z,19Z)); TG(22:5(4Z,7Z,10Z,13Z,16Z)/20:3n6/O-18:0); TG(22:5(4Z,7Z,10Z,13Z,16Z)/20:4(5Z,8Z,11Z,14Z)/22:5(4Z,7Z,10Z,13Z,16Z)); TG(22:5(4Z,7Z,10Z,13Z,16Z)/20:4(5Z,8Z,11Z,14Z)/18:3(9Z,12Z,15Z)); TG(22:5(4Z,7Z,10Z,13Z,16Z)/20:4(5Z,8Z,11Z,14Z)/18:4(6Z,9Z,12Z,15Z)); TG(22:5(4Z,7Z,10Z,13Z,16Z)/20:4(5Z,8Z,11Z,14Z)/20:4(8Z,11Z,14Z,17Z)); TG(22:5(4Z,7Z,10Z,13Z,16Z)/20:4(5Z,8Z,11Z,14Z)/20:5(5Z,8Z,11Z,14Z,17Z)); TG(22:5(4Z,7Z,10Z,13Z,16Z)/20:4(5Z,8Z,11Z,14Z)/22:5(7Z,10Z,13Z,16Z,19Z)); TG(22:5(4Z,7Z,10Z,13Z,16Z)/20:4(5Z,8Z,11Z,14Z)/22:6(4Z,7Z,10Z,13Z,16Z,19Z)); TG(22:5(4Z,7Z,10Z,13Z,16Z)/20:4(5Z,8Z,11Z,14Z)/O-18:0); TG(22:5(4Z,7Z,10Z,13Z,16Z)/22:2(13Z,16Z)/22:5(4Z,7Z,10Z,13Z,16Z)); TG(22:5(4Z,7Z,10Z,13Z,16Z)/22:2(13Z,16Z)/18:3(9Z,12Z,15Z)); TG(22:5(4Z,7Z,10Z,13Z,16Z)/22:2(13Z,16Z)/18:4(6Z,9Z,12Z,15Z)); TG(22:5(4Z,7Z,10Z,13Z,16Z)/22:2(13Z,16Z)/20:4(8Z,11Z,14Z,17Z)); TG(22:5(4Z,7Z,10Z,13Z,16Z)/22:2(13Z,16Z)/20:5(5Z,8Z,11Z,14Z,17Z)); TG(22:5(4Z,7Z,10Z,13Z,16Z)/22:2(13Z,16Z)/22:5(7Z,10Z,13Z,16Z,19Z)); TG(22:5(4Z,7Z,10Z,13Z,16Z)/22:2(13Z,16Z)/22:6(4Z,7Z,10Z,13Z,16Z,19Z)); TG(22:5(4Z,7Z,10Z,13Z,16Z)/22:2(13Z,16Z)/O-18:0); TG(22:5(4Z,7Z,10Z,13Z,16Z)/22:4(7Z,10Z,13Z,16Z)/22:5(4Z,7Z,10Z,13Z,16Z)); TG(22:5(4Z,7Z,10Z,13Z,16Z)/22:4(7Z,10Z,13Z,16Z)/18:3(9Z,12Z,15Z)); TG(22:5(4Z,7Z,10Z,13Z,16Z)/22:4(7Z,10Z,13Z,16Z)/18:4(6Z,9Z,12Z,15Z)); TG(22:5(4Z,7Z,10Z,13Z,16Z)/22:4(7Z,10Z,13Z,16Z)/20:4(8Z,11Z,14Z,17Z)); TG(22:5(4Z,7Z,10Z,13Z,16Z)/22:4(7Z,10Z,13Z,16Z)/20:5(5Z,8Z,11Z,14Z,17Z)); TG(22:5(4Z,7Z,10Z,13Z,16Z)/22:4(7Z,10Z,13Z,16Z)/22:5(7Z,10Z,13Z,16Z,19Z)); TG(22:5(4Z,7Z,10Z,13Z,16Z)/22:4(7Z,10Z,13Z,16Z)/22:6(4Z,7Z,10Z,13Z,16Z,19Z)); TG(22:5(4Z,7Z,10Z,13Z,16Z)/22:4(7Z,10Z,13Z,16Z)/O-18:0); TG(22:5(4Z,7Z,10Z,13Z,16Z)/22:5(4Z,7Z,10Z,13Z,16Z)/22:5(4Z,7Z,10Z,13Z,16Z)); TG(22:5(4Z,7Z,10Z,13Z,16Z)/22:5(4Z,7Z,10Z,13Z,16Z)/18:3(9Z,12Z,15Z)); TG(22:5(4Z,7Z,10Z,13Z,16Z)/22:5(4Z,7Z,10Z,13Z,16Z)/18:4(6Z,9Z,12Z,15Z)); TG(22:5(4Z,7Z,10Z,13Z,16Z)/22:5(4Z,7Z,10Z,13Z,16Z)/20:4(8Z,11Z,14Z,17Z)); TG(22:5(4Z,7Z,10Z,13Z,16Z)/22:5(4Z,7Z,10Z,13Z,16Z)/20:5(5Z,8Z,11Z,14Z,17Z)); TG(22:5(4Z,7Z,10Z,13Z,16Z)/22:5(4Z,7Z,10Z,13Z,16Z)/22:5(7Z,10Z,13Z,16Z,19Z)); TG(22:5(4Z,7Z,10Z,13Z,16Z)/22:5(4Z,7Z,10Z,13Z,16Z)/22:6(4Z,7Z,10Z,13Z,16Z,19Z)); TG(22:5(4Z,7Z,10Z,13Z,16Z)/22:5(4Z,7Z,10Z,13Z,16Z)/O-18:0); TG(22:5(4Z,7Z,10Z,13Z,16Z)/18:3(9Z,12Z,15Z)/22:5(4Z,7Z,10Z,13Z,16Z)); TG(22:5(4Z,7Z,10Z,13Z,16Z)/18:3(9Z,12Z,15Z)/18:3(9Z,12Z,15Z)); TG(22:5(4Z,7Z,10Z,13Z,16Z)/18:3(9Z,12Z,15Z)/18:4(6Z,9Z,12Z,15Z)); TG(22:5(4Z,7Z,10Z,13Z,16Z)/18:3(9Z,12Z,15Z)/20:4(8Z,11Z,14Z,17Z)); TG(22:5(4Z,7Z,10Z,13Z,16Z)/18:3(9Z,12Z,15Z)/20:5(5Z,8Z,11Z,14Z,17Z)); TG(22:5(4Z,7Z,10Z,13Z,16Z)/18:3(9Z,12Z,15Z)/22:5(7Z,10Z,13Z,16Z,19Z)); TG(22:5(4Z,7Z,10Z,13Z,16Z)/18:3(9Z,12Z,15Z)/22:6(4Z,7Z,10Z,13Z,16Z,19Z)); TG(22:5(4Z,7Z,10Z,13Z,16Z)/18:3(9Z,12Z,15Z)/O-18:0); TG(22:5(4Z,7Z,10Z,13Z,16Z)/18:4(6Z,9Z,12Z,15Z)/22:5(4Z,7Z,10Z,13Z,16Z)); TG(22:5(4Z,7Z,10Z,13Z,16Z)/18:4(6Z,9Z,12Z,15Z)/18:3(9Z,12Z,15Z)); TG(22:5(4Z,7Z,10Z,13Z,16Z)/18:4(6Z,9Z,12Z,15Z)/18:4(6Z,9Z,12Z,15Z)); TG(22:5(4Z,7Z,10Z,13Z,16Z)/18:4(6Z,9Z,12Z,15Z)/20:4(8Z,11Z,14Z,17Z)); TG(22:5(4Z,7Z,10Z,13Z,16Z)/18:4(6Z,9Z,12Z,15Z)/20:5(5Z,8Z,11Z,14Z,17Z)); TG(22:5(4Z,7Z,10Z,13Z,16Z)/18:4(6Z,9Z,12Z,15Z)/22:5(7Z,10Z,13Z,16Z,19Z)); TG(22:5(4Z,7Z,10Z,13Z,16Z)/18:4(6Z,9Z,12Z,15Z)/22:6(4Z,7Z,10Z,13Z,16Z,19Z)); TG(22:5(4Z,7Z,10Z,13Z,16Z)/18:4(6Z,9Z,12Z,15Z)/O-18:0); TG(22:5(4Z,7Z,10Z,13Z,16Z)/20:4(8Z,11Z,14Z,17Z)/22:5(4Z,7Z,10Z,13Z,16Z)); TG(22:5(4Z,7Z,10Z,13Z,16Z)/20:4(8Z,11Z,14Z,17Z)/18:3(9Z,12Z,15Z)); TG(22:5(4Z,7Z,10Z,13Z,16Z)/20:4(8Z,11Z,14Z,17Z)/18:4(6Z,9Z,12Z,15Z)); TG(22:5(4Z,7Z,10Z,13Z,16Z)/20:4(8Z,11Z,14Z,17Z)/20:4(8Z,11Z,14Z,17Z)); TG(22:5(4Z,7Z,10Z,13Z,16Z)/20:4(8Z,11Z,14Z,17Z)/20:5(5Z,8Z,11Z,14Z,17Z)); TG(22:5(4Z,7Z,10Z,13Z,16Z)/20:4(8Z,11Z,14Z,17Z)/22:5(7Z,10Z,13Z,16Z,19Z)); TG(22:5(4Z,7Z,10Z,13Z,16Z)/20:4(8Z,11Z,14Z,17Z)/22:6(4Z,7Z,10Z,13Z,16Z,19Z)); TG(22:5(4Z,7Z,10Z,13Z,16Z)/20:4(8Z,11Z,14Z,17Z)/O-18:0); TG(22:5(4Z,7Z,10Z,13Z,16Z)/20:5(5Z,8Z,11Z,14Z,17Z)/22:5(4Z,7Z,10Z,13Z,16Z)); TG(22:5(4Z,7Z,10Z,13Z,16Z)/20:5(5Z,8Z,11Z,14Z,17Z)/18:3(9Z,12Z,15Z)); TG(22:5(4Z,7Z,10Z,13Z,16Z)/20:5(5Z,8Z,11Z,14Z,17Z)/18:4(6Z,9Z,12Z,15Z)); TG(22:5(4Z,7Z,10Z,13Z,16Z)/20:5(5Z,8Z,11Z,14Z,17Z)/20:4(8Z,11Z,14Z,17Z)); TG(22:5(4Z,7Z,10Z,13Z,16Z)/20:5(5Z,8Z,11Z,14Z,17Z)/20:5(5Z,8Z,11Z,14Z,17Z)); TG(22:5(4Z,7Z,10Z,13Z,16Z)/20:5(5Z,8Z,11Z,14Z,17Z)/22:5(7Z,10Z,13Z,16Z,19Z)); TG(22:5(4Z,7Z,10Z,13Z,16Z)/20:5(5Z,8Z,11Z,14Z,17Z)/22:6(4Z,7Z,10Z,13Z,16Z,19Z)); TG(22:5(4Z,7Z,10Z,13Z,16Z)/20:5(5Z,8Z,11Z,14Z,17Z)/O-18:0); TG(22:5(4Z,7Z,10Z,13Z,16Z)/22:5(7Z,10Z,13Z,16Z,19Z)/22:5(4Z,7Z,10Z,13Z,16Z)); TG(22:5(4Z,7Z,10Z,13Z,16Z)/22:5(7Z,10Z,13Z,16Z,19Z)/18:3(9Z,12Z,15Z)); TG(22:5(4Z,7Z,10Z,13Z,16Z)/22:5(7Z,10Z,13Z,16Z,19Z)/18:4(6Z,9Z,12Z,15Z)); TG(22:5(4Z,7Z,10Z,13Z,16Z)/22:5(7Z,10Z,13Z,16Z,19Z)/20:4(8Z,11Z,14Z,17Z)); TG(22:5(4Z,7Z,10Z,13Z,16Z)/22:5(7Z,10Z,13Z,16Z,19Z)/20:5(5Z,8Z,11Z,14Z,17Z)); TG(22:5(4Z,7Z,10Z,13Z,16Z)/22:5(7Z,10Z,13Z,16Z,19Z)/22:5(7Z,10Z,13Z,16Z,19Z)); TG(22:5(4Z,7Z,10Z,13Z,16Z)/22:5(7Z,10Z,13Z,16Z,19Z)/22:6(4Z,7Z,10Z,13Z,16Z,19Z)); TG(22:5(4Z,7Z,10Z,13Z,16Z)/22:5(7Z,10Z,13Z,16Z,19Z)/O-18:0); TG(22:5(4Z,7Z,10Z,13Z,16Z)/22:6(4Z,7Z,10Z,13Z,16Z,19Z)/22:5(4Z,7Z,10Z,13Z,16Z)); TG(22:5(4Z,7Z,10Z,13Z,16Z)/22:6(4Z,7Z,10Z,13Z,16Z,19Z)/18:3(9Z,12Z,15Z)); TG(22:5(4Z,7Z,10Z,13Z,16Z)/22:6(4Z,7Z,10Z,13Z,16Z,19Z)/18:4(6Z,9Z,12Z,15Z)); TG(22:5(4Z,7Z,10Z,13Z,16Z)/22:6(4Z,7Z,10Z,13Z,16Z,19Z)/20:4(8Z,11Z,14Z,17Z)); TG(22:5(4Z,7Z,10Z,13Z,16Z)/22:6(4Z,7Z,10Z,13Z,16Z,19Z)/20:5(5Z,8Z,11Z,14Z,17Z)); TG(22:5(4Z,7Z,10Z,13Z,16Z)/22:6(4Z,7Z,10Z,13Z,16Z,19Z)/22:5(7Z,10Z,13Z,16Z,19Z)); TG(22:5(4Z,7Z,10Z,13Z,16Z)/22:6(4Z,7Z,10Z,13Z,16Z,19Z)/22:6(4Z,7Z,10Z,13Z,16Z,19Z)); TG(22:5(4Z,7Z,10Z,13Z,16Z)/22:6(4Z,7Z,10Z,13Z,16Z,19Z)/O-18:0); TG(22:5(4Z,7Z,10Z,13Z,16Z)/O-18:0/22:5(4Z,7Z,10Z,13Z,16Z)); TG(22:5(4Z,7Z,10Z,13Z,16Z)/O-18:0/18:3(9Z,12Z,15Z)); TG(22:5(4Z,7Z,10Z,13Z,16Z)/O-18:0/18:4(6Z,9Z,12Z,15Z)); TG(22:5(4Z,7Z,10Z,13Z,16Z)/O-18:0/20:4(8Z,11Z,14Z,17Z)); TG(22:5(4Z,7Z,10Z,13Z,16Z)/O-18:0/20:5(5Z,8Z,11Z,14Z,17Z)); TG(22:5(4Z,7Z,10Z,13Z,16Z)/O-18:0/22:5(7Z,10Z,13Z,16Z,19Z)); TG(22:5(4Z,7Z,10Z,13Z,16Z)/O-18:0/22:6(4Z,7Z,10Z,13Z,16Z,19Z)); TG(18:3(9Z,12Z,15Z)/14:0/18:4(6Z,9Z,12Z,15Z)); TG(18:3(9Z,12Z,15Z)/14:0/20:4(8Z,11Z,14Z,17Z)); TG(18:3(9Z,12Z,15Z)/14:0/20:5(5Z,8Z,11Z,14Z,17Z)); TG(18:3(9Z,12Z,15Z)/14:0/22:5(7Z,10Z,13Z,16Z,19Z)); TG(18:3(9Z,12Z,15Z)/14:0/O-18:0); TG(18:3(9Z,12Z,15Z)/15:0/18:3(9Z,12Z,15Z)); TG(18:3(9Z,12Z,15Z)/15:0/18:4(6Z,9Z,12Z,15Z)); TG(18:3(9Z,12Z,15Z)/15:0/20:4(8Z,11Z,14Z,17Z)); TG(18:3(9Z,12Z,15Z)/15:0/20:5(5Z,8Z,11Z,14Z,17Z)); TG(18:3(9Z,12Z,15Z)/15:0/22:5(7Z,10Z,13Z,16Z,19Z)); TG(18:3(9Z,12Z,15Z)/15:0/22:6(4Z,7Z,10Z,13Z,16Z,19Z)); TG(18:3(9Z,12Z,15Z)/15:0/O-18:0); TG(18:3(9Z,12Z,15Z)/16:0/18:4(6Z,9Z,12Z,15Z)); TG(18:3(9Z,12Z,15Z)/16:0/20:4(8Z,11Z,14Z,17Z)); TG(18:3(9Z,12Z,15Z)/16:0/20:5(5Z,8Z,11Z,14Z,17Z)); TG(18:3(9Z,12Z,15Z)/16:0/22:5(7Z,10Z,13Z,16Z,19Z)); TG(18:3(9Z,12Z,15Z)/16:0/O-18:0); TG(18:3(9Z,12Z,15Z)/18:0/18:4(6Z,9Z,12Z,15Z)); TG(18:3(9Z,12Z,15Z)/18:0/20:4(8Z,11Z,14Z,17Z)); TG(18:3(9Z,12Z,15Z)/18:0/20:5(5Z,8Z,11Z,14Z,17Z)); TG(18:3(9Z,12Z,15Z)/18:0/22:5(7Z,10Z,13Z,16Z,19Z)); TG(18:3(9Z,12Z,15Z)/18:0/22:6(4Z,7Z,10Z,13Z,16Z,19Z)); TG(18:3(9Z,12Z,15Z)/18:0/O-18:0); TG(18:3(9Z,12Z,15Z)/20:0/18:3(9Z,12Z,15Z)); TG(18:3(9Z,12Z,15Z)/20:0/18:4(6Z,9Z,12Z,15Z)); TG(18:3(9Z,12Z,15Z)/20:0/20:4(8Z,11Z,14Z,17Z)); TG(18:3(9Z,12Z,15Z)/20:0/20:5(5Z,8Z,11Z,14Z,17Z)); TG(18:3(9Z,12Z,15Z)/20:0/22:5(7Z,10Z,13Z,16Z,19Z)); TG(18:3(9Z,12Z,15Z)/20:0/22:6(4Z,7Z,10Z,13Z,16Z,19Z)); TG(18:3(9Z,12Z,15Z)/20:0/O-18:0); TG(18:3(9Z,12Z,15Z)/22:0/18:3(9Z,12Z,15Z)); TG(18:3(9Z,12Z,15Z)/22:0/18:4(6Z,9Z,12Z,15Z)); TG(18:3(9Z,12Z,15Z)/22:0/20:4(8Z,11Z,14Z,17Z)); TG(18:3(9Z,12Z,15Z)/22:0/20:5(5Z,8Z,11Z,14Z,17Z)); TG(18:3(9Z,12Z,15Z)/22:0/22:5(7Z,10Z,13Z,16Z,19Z)); TG(18:3(9Z,12Z,15Z)/22:0/22:6(4Z,7Z,10Z,13Z,16Z,19Z)); TG(18:3(9Z,12Z,15Z)/22:0/O-18:0); TG(18:3(9Z,12Z,15Z)/24:0/18:3(9Z,12Z,15Z)); TG(18:3(9Z,12Z,15Z)/24:0/18:4(6Z,9Z,12Z,15Z)); TG(18:3(9Z,12Z,15Z)/24:0/20:4(8Z,11Z,14Z,17Z)); TG(18:3(9Z,12Z,15Z)/24:0/20:5(5Z,8Z,11Z,14Z,17Z)); TG(18:3(9Z,12Z,15Z)/24:0/22:5(7Z,10Z,13Z,16Z,19Z)); TG(18:3(9Z,12Z,15Z)/24:0/22:6(4Z,7Z,10Z,13Z,16Z,19Z)); TG(18:3(9Z,12Z,15Z)/24:0/O-18:0); TG(18:3(9Z,12Z,15Z)/14:1(9Z)/18:3(9Z,12Z,15Z)); TG(18:3(9Z,12Z,15Z)/14:1(9Z)/18:4(6Z,9Z,12Z,15Z)); TG(18:3(9Z,12Z,15Z)/14:1(9Z)/20:4(8Z,11Z,14Z,17Z)); TG(18:3(9Z,12Z,15Z)/14:1(9Z)/20:5(5Z,8Z,11Z,14Z,17Z)); TG(18:3(9Z,12Z,15Z)/14:1(9Z)/22:5(7Z,10Z,13Z,16Z,19Z)); TG(18:3(9Z,12Z,15Z)/14:1(9Z)/22:6(4Z,7Z,10Z,13Z,16Z,19Z)); TG(18:3(9Z,12Z,15Z)/14:1(9Z)/O-18:0); TG(18:3(9Z,12Z,15Z)/16:1(9Z)/18:3(9Z,12Z,15Z)); TG(18:3(9Z,12Z,15Z)/16:1(9Z)/18:4(6Z,9Z,12Z,15Z)); TG(18:3(9Z,12Z,15Z)/16:1(9Z)/20:4(8Z,11Z,14Z,17Z)); TG(18:3(9Z,12Z,15Z)/16:1(9Z)/20:5(5Z,8Z,11Z,14Z,17Z)); TG(18:3(9Z,12Z,15Z)/16:1(9Z)/22:5(7Z,10Z,13Z,16Z,19Z)); TG(18:3(9Z,12Z,15Z)/16:1(9Z)/22:6(4Z,7Z,10Z,13Z,16Z,19Z)); TG(18:3(9Z,12Z,15Z)/16:1(9Z)/O-18:0); TG(18:3(9Z,12Z,15Z)/18:1(11Z)/18:4(6Z,9Z,12Z,15Z)); TG(18:3(9Z,12Z,15Z)/18:1(11Z)/20:4(8Z,11Z,14Z,17Z)); TG(18:3(9Z,12Z,15Z)/18:1(11Z)/20:5(5Z,8Z,11Z,14Z,17Z)); TG(18:3(9Z,12Z,15Z)/18:1(11Z)/22:5(7Z,10Z,13Z,16Z,19Z)); TG(18:3(9Z,12Z,15Z)/18:1(11Z)/22:6(4Z,7Z,10Z,13Z,16Z,19Z)); TG(18:3(9Z,12Z,15Z)/18:1(11Z)/O-18:0); TG(18:3(9Z,12Z,15Z)/18:1(9Z)/18:4(6Z,9Z,12Z,15Z)); TG(18:3(9Z,12Z,15Z)/18:1(9Z)/20:4(8Z,11Z,14Z,17Z)); TG(18:3(9Z,12Z,15Z)/18:1(9Z)/O-18:0); TG(18:3(9Z,12Z,15Z)/20:1(11Z)/18:3(9Z,12Z,15Z)); TG(18:3(9Z,12Z,15Z)/20:1(11Z)/18:4(6Z,9Z,12Z,15Z)); TG(18:3(9Z,12Z,15Z)/20:1(11Z)/20:4(8Z,11Z,14Z,17Z)); TG(18:3(9Z,12Z,15Z)/20:1(11Z)/20:5(5Z,8Z,11Z,14Z,17Z)); TG(18:3(9Z,12Z,15Z)/20:1(11Z)/22:5(7Z,10Z,13Z,16Z,19Z)); TG(18:3(9Z,12Z,15Z)/20:1(11Z)/22:6(4Z,7Z,10Z,13Z,16Z,19Z)); TG(18:3(9Z,12Z,15Z)/20:1(11Z)/O-18:0); TG(18:3(9Z,12Z,15Z)/20:3(5Z,8Z,11Z)/18:3(9Z,12Z,15Z)); TG(18:3(9Z,12Z,15Z)/20:3(5Z,8Z,11Z)/18:4(6Z,9Z,12Z,15Z)); TG(18:3(9Z,12Z,15Z)/20:3(5Z,8Z,11Z)/20:4(8Z,11Z,14Z,17Z)); TG(18:3(9Z,12Z,15Z)/20:3(5Z,8Z,11Z)/20:5(5Z,8Z,11Z,14Z,17Z)); TG(18:3(9Z,12Z,15Z)/20:3(5Z,8Z,11Z)/22:5(7Z,10Z,13Z,16Z,19Z)); TG(18:3(9Z,12Z,15Z)/20:3(5Z,8Z,11Z)/22:6(4Z,7Z,10Z,13Z,16Z,19Z)); TG(18:3(9Z,12Z,15Z)/20:3(5Z,8Z,11Z)/O-18:0); TG(18:3(9Z,12Z,15Z)/22:1(13Z)/18:3(9Z,12Z,15Z)); TG(18:3(9Z,12Z,15Z)/22:1(13Z)/18:4(6Z,9Z,12Z,15Z)); TG(18:3(9Z,12Z,15Z)/22:1(13Z)/20:4(8Z,11Z,14Z,17Z)); TG(18:3(9Z,12Z,15Z)/22:1(13Z)/20:5(5Z,8Z,11Z,14Z,17Z)); TG(18:3(9Z,12Z,15Z)/22:1(13Z)/22:5(7Z,10Z,13Z,16Z,19Z)); TG(18:3(9Z,12Z,15Z)/22:1(13Z)/22:6(4Z,7Z,10Z,13Z,16Z,19Z)); TG(18:3(9Z,12Z,15Z)/22:1(13Z)/O-18:0); TG(18:3(9Z,12Z,15Z)/24:1(15Z)/18:3(9Z,12Z,15Z)); TG(18:3(9Z,12Z,15Z)/24:1(15Z)/18:4(6Z,9Z,12Z,15Z)); TG(18:3(9Z,12Z,15Z)/24:1(15Z)/20:4(8Z,11Z,14Z,17Z)); TG(18:3(9Z,12Z,15Z)/24:1(15Z)/20:5(5Z,8Z,11Z,14Z,17Z)); TG(18:3(9Z,12Z,15Z)/24:1(15Z)/22:5(7Z,10Z,13Z,16Z,19Z)); TG(18:3(9Z,12Z,15Z)/24:1(15Z)/22:6(4Z,7Z,10Z,13Z,16Z,19Z)); TG(18:3(9Z,12Z,15Z)/24:1(15Z)/O-18:0); TG(18:3(9Z,12Z,15Z)/18:2(9Z,12Z)/18:4(6Z,9Z,12Z,15Z)); TG(18:3(9Z,12Z,15Z)/18:2(9Z,12Z)/20:4(8Z,11Z,14Z,17Z)); TG(18:3(9Z,12Z,15Z)/18:2(9Z,12Z)/O-18:0); TG(18:3(9Z,12Z,15Z)/18:3(6Z,9Z,12Z)/18:3(9Z,12Z,15Z)); TG(18:3(9Z,12Z,15Z)/18:3(6Z,9Z,12Z)/18:4(6Z,9Z,12Z,15Z)); TG(18:3(9Z,12Z,15Z)/18:3(6Z,9Z,12Z)/20:4(8Z,11Z,14Z,17Z)); TG(18:3(9Z,12Z,15Z)/18:3(6Z,9Z,12Z)/20:5(5Z,8Z,11Z,14Z,17Z)); TG(18:3(9Z,12Z,15Z)/18:3(6Z,9Z,12Z)/22:5(7Z,10Z,13Z,16Z,19Z)); TG(18:3(9Z,12Z,15Z)/18:3(6Z,9Z,12Z)/22:6(4Z,7Z,10Z,13Z,16Z,19Z)); TG(18:3(9Z,12Z,15Z)/18:3(6Z,9Z,12Z)/O-18:0); TG(18:3(9Z,12Z,15Z)/20:2n6/18:3(9Z,12Z,15Z)); TG(18:3(9Z,12Z,15Z)/20:2n6/18:4(6Z,9Z,12Z,15Z)); TG(18:3(9Z,12Z,15Z)/20:2n6/20:4(8Z,11Z,14Z,17Z)); TG(18:3(9Z,12Z,15Z)/20:2n6/20:5(5Z,8Z,11Z,14Z,17Z)); TG(18:3(9Z,12Z,15Z)/20:2n6/22:5(7Z,10Z,13Z,16Z,19Z)); TG(18:3(9Z,12Z,15Z)/20:2n6/22:6(4Z,7Z,10Z,13Z,16Z,19Z)); TG(18:3(9Z,12Z,15Z)/20:2n6/O-18:0); TG(18:3(9Z,12Z,15Z)/20:3n6/18:3(9Z,12Z,15Z)); TG(18:3(9Z,12Z,15Z)/20:3n6/18:4(6Z,9Z,12Z,15Z)); TG(18:3(9Z,12Z,15Z)/20:3n6/20:4(8Z,11Z,14Z,17Z)); TG(18:3(9Z,12Z,15Z)/20:3n6/20:5(5Z,8Z,11Z,14Z,17Z)); TG(18:3(9Z,12Z,15Z)/20:3n6/22:5(7Z,10Z,13Z,16Z,19Z)); TG(18:3(9Z,12Z,15Z)/20:3n6/22:6(4Z,7Z,10Z,13Z,16Z,19Z)); TG(18:3(9Z,12Z,15Z)/20:3n6/O-18:0); TG(18:3(9Z,12Z,15Z)/20:4(5Z,8Z,11Z,14Z)/18:4(6Z,9Z,12Z,15Z)); TG(18:3(9Z,12Z,15Z)/20:4(5Z,8Z,11Z,14Z)/20:4(8Z,11Z,14Z,17Z)); TG(18:3(9Z,12Z,15Z)/20:4(5Z,8Z,11Z,14Z)/O-18:0); TG(18:3(9Z,12Z,15Z)/22:2(13Z,16Z)/18:3(9Z,12Z,15Z)); TG(18:3(9Z,12Z,15Z)/22:2(13Z,16Z)/18:4(6Z,9Z,12Z,15Z)); TG(18:3(9Z,12Z,15Z)/22:2(13Z,16Z)/20:4(8Z,11Z,14Z,17Z)); TG(18:3(9Z,12Z,15Z)/22:2(13Z,16Z)/20:5(5Z,8Z,11Z,14Z,17Z)); TG(18:3(9Z,12Z,15Z)/22:2(13Z,16Z)/22:5(7Z,10Z,13Z,16Z,19Z)); TG(18:3(9Z,12Z,15Z)/22:2(13Z,16Z)/22:6(4Z,7Z,10Z,13Z,16Z,19Z)); TG(18:3(9Z,12Z,15Z)/22:2(13Z,16Z)/O-18:0); TG(18:3(9Z,12Z,15Z)/22:4(7Z,10Z,13Z,16Z)/18:3(9Z,12Z,15Z)); TG(18:3(9Z,12Z,15Z)/22:4(7Z,10Z,13Z,16Z)/18:4(6Z,9Z,12Z,15Z)); TG(18:3(9Z,12Z,15Z)/22:4(7Z,10Z,13Z,16Z)/20:4(8Z,11Z,14Z,17Z)); TG(18:3(9Z,12Z,15Z)/22:4(7Z,10Z,13Z,16Z)/20:5(5Z,8Z,11Z,14Z,17Z)); TG(18:3(9Z,12Z,15Z)/22:4(7Z,10Z,13Z,16Z)/22:5(7Z,10Z,13Z,16Z,19Z)); TG(18:3(9Z,12Z,15Z)/22:4(7Z,10Z,13Z,16Z)/22:6(4Z,7Z,10Z,13Z,16Z,19Z)); TG(18:3(9Z,12Z,15Z)/22:4(7Z,10Z,13Z,16Z)/O-18:0); TG(18:3(9Z,12Z,15Z)/22:5(4Z,7Z,10Z,13Z,16Z)/18:3(9Z,12Z,15Z)); TG(18:3(9Z,12Z,15Z)/22:5(4Z,7Z,10Z,13Z,16Z)/18:4(6Z,9Z,12Z,15Z)); TG(18:3(9Z,12Z,15Z)/22:5(4Z,7Z,10Z,13Z,16Z)/20:4(8Z,11Z,14Z,17Z)); TG(18:3(9Z,12Z,15Z)/22:5(4Z,7Z,10Z,13Z,16Z)/20:5(5Z,8Z,11Z,14Z,17Z)); TG(18:3(9Z,12Z,15Z)/22:5(4Z,7Z,10Z,13Z,16Z)/22:5(7Z,10Z,13Z,16Z,19Z)); TG(18:3(9Z,12Z,15Z)/22:5(4Z,7Z,10Z,13Z,16Z)/22:6(4Z,7Z,10Z,13Z,16Z,19Z)); TG(18:3(9Z,12Z,15Z)/22:5(4Z,7Z,10Z,13Z,16Z)/O-18:0); TG(18:3(9Z,12Z,15Z)/18:3(9Z,12Z,15Z)/18:3(9Z,12Z,15Z)); TG(18:3(9Z,12Z,15Z)/18:3(9Z,12Z,15Z)/18:4(6Z,9Z,12Z,15Z)); TG(18:3(9Z,12Z,15Z)/18:3(9Z,12Z,15Z)/20:4(8Z,11Z,14Z,17Z)); TG(18:3(9Z,12Z,15Z)/18:3(9Z,12Z,15Z)/20:5(5Z,8Z,11Z,14Z,17Z)); TG(18:3(9Z,12Z,15Z)/18:3(9Z,12Z,15Z)/O-18:0); TG(18:3(9Z,12Z,15Z)/18:4(6Z,9Z,12Z,15Z)/18:3(9Z,12Z,15Z)); TG(18:3(9Z,12Z,15Z)/18:4(6Z,9Z,12Z,15Z)/18:4(6Z,9Z,12Z,15Z)); TG(18:3(9Z,12Z,15Z)/18:4(6Z,9Z,12Z,15Z)/20:4(8Z,11Z,14Z,17Z)); TG(18:3(9Z,12Z,15Z)/18:4(6Z,9Z,12Z,15Z)/20:5(5Z,8Z,11Z,14Z,17Z)); TG(18:3(9Z,12Z,15Z)/18:4(6Z,9Z,12Z,15Z)/22:5(7Z,10Z,13Z,16Z,19Z)); TG(18:3(9Z,12Z,15Z)/18:4(6Z,9Z,12Z,15Z)/22:6(4Z,7Z,10Z,13Z,16Z,19Z)); TG(18:3(9Z,12Z,15Z)/18:4(6Z,9Z,12Z,15Z)/O-18:0); TG(18:3(9Z,12Z,15Z)/20:4(8Z,11Z,14Z,17Z)/18:3(9Z,12Z,15Z)); TG(18:3(9Z,12Z,15Z)/20:4(8Z,11Z,14Z,17Z)/18:4(6Z,9Z,12Z,15Z)); TG(18:3(9Z,12Z,15Z)/20:4(8Z,11Z,14Z,17Z)/20:4(8Z,11Z,14Z,17Z)); TG(18:3(9Z,12Z,15Z)/20:4(8Z,11Z,14Z,17Z)/20:5(5Z,8Z,11Z,14Z,17Z)); TG(18:3(9Z,12Z,15Z)/20:4(8Z,11Z,14Z,17Z)/22:5(7Z,10Z,13Z,16Z,19Z)); TG(18:3(9Z,12Z,15Z)/20:4(8Z,11Z,14Z,17Z)/22:6(4Z,7Z,10Z,13Z,16Z,19Z)); TG(18:3(9Z,12Z,15Z)/20:4(8Z,11Z,14Z,17Z)/O-18:0); TG(18:3(9Z,12Z,15Z)/20:5(5Z,8Z,11Z,14Z,17Z)/18:3(9Z,12Z,15Z)); TG(18:3(9Z,12Z,15Z)/20:5(5Z,8Z,11Z,14Z,17Z)/18:4(6Z,9Z,12Z,15Z)); TG(18:3(9Z,12Z,15Z)/20:5(5Z,8Z,11Z,14Z,17Z)/20:4(8Z,11Z,14Z,17Z)); TG(18:3(9Z,12Z,15Z)/20:5(5Z,8Z,11Z,14Z,17Z)/20:5(5Z,8Z,11Z,14Z,17Z)); TG(18:3(9Z,12Z,15Z)/20:5(5Z,8Z,11Z,14Z,17Z)/22:5(7Z,10Z,13Z,16Z,19Z)); TG(18:3(9Z,12Z,15Z)/20:5(5Z,8Z,11Z,14Z,17Z)/22:6(4Z,7Z,10Z,13Z,16Z,19Z)); TG(18:3(9Z,12Z,15Z)/20:5(5Z,8Z,11Z,14Z,17Z)/O-18:0); TG(18:3(9Z,12Z,15Z)/22:5(7Z,10Z,13Z,16Z,19Z)/18:3(9Z,12Z,15Z)); TG(18:3(9Z,12Z,15Z)/22:5(7Z,10Z,13Z,16Z,19Z)/18:4(6Z,9Z,12Z,15Z)); TG(18:3(9Z,12Z,15Z)/22:5(7Z,10Z,13Z,16Z,19Z)/20:4(8Z,11Z,14Z,17Z)); TG(18:3(9Z,12Z,15Z)/22:5(7Z,10Z,13Z,16Z,19Z)/20:5(5Z,8Z,11Z,14Z,17Z)); TG(18:3(9Z,12Z,15Z)/22:5(7Z,10Z,13Z,16Z,19Z)/22:5(7Z,10Z,13Z,16Z,19Z)); TG(18:3(9Z,12Z,15Z)/22:5(7Z,10Z,13Z,16Z,19Z)/22:6(4Z,7Z,10Z,13Z,16Z,19Z)); TG(18:3(9Z,12Z,15Z)/22:5(7Z,10Z,13Z,16Z,19Z)/O-18:0); TG(18:3(9Z,12Z,15Z)/22:6(4Z,7Z,10Z,13Z,16Z,19Z)/18:3(9Z,12Z,15Z)); TG(18:3(9Z,12Z,15Z)/22:6(4Z,7Z,10Z,13Z,16Z,19Z)/18:4(6Z,9Z,12Z,15Z)); TG(18:3(9Z,12Z,15Z)/22:6(4Z,7Z,10Z,13Z,16Z,19Z)/20:4(8Z,11Z,14Z,17Z)); TG(18:3(9Z,12Z,15Z)/22:6(4Z,7Z,10Z,13Z,16Z,19Z)/20:5(5Z,8Z,11Z,14Z,17Z)); TG(18:3(9Z,12Z,15Z)/22:6(4Z,7Z,10Z,13Z,16Z,19Z)/22:5(7Z,10Z,13Z,16Z,19Z)); TG(18:3(9Z,12Z,15Z)/22:6(4Z,7Z,10Z,13Z,16Z,19Z)/22:6(4Z,7Z,10Z,13Z,16Z,19Z)); TG(18:3(9Z,12Z,15Z)/22:6(4Z,7Z,10Z,13Z,16Z,19Z)/O-18:0); TG(18:3(9Z,12Z,15Z)/O-18:0/18:3(9Z,12Z,15Z)); TG(18:3(9Z,12Z,15Z)/O-18:0/18:4(6Z,9Z,12Z,15Z)); TG(18:3(9Z,12Z,15Z)/O-18:0/20:4(8Z,11Z,14Z,17Z)); TG(18:3(9Z,12Z,15Z)/O-18:0/20:5(5Z,8Z,11Z,14Z,17Z)); TG(18:3(9Z,12Z,15Z)/O-18:0/22:5(7Z,10Z,13Z,16Z,19Z)); TG(18:3(9Z,12Z,15Z)/O-18:0/22:6(4Z,7Z,10Z,13Z,16Z,19Z)); TG(18:4(6Z,9Z,12Z,15Z)/14:0/18:4(6Z,9Z,12Z,15Z)); TG(18:4(6Z,9Z,12Z,15Z)/14:0/20:4(8Z,11Z,14Z,17Z)); TG(18:4(6Z,9Z,12Z,15Z)/14:0/20:5(5Z,8Z,11Z,14Z,17Z)); TG(18:4(6Z,9Z,12Z,15Z)/14:0/22:5(7Z,10Z,13Z,16Z,19Z)); TG(18:4(6Z,9Z,12Z,15Z)/14:0/22:6(4Z,7Z,10Z,13Z,16Z,19Z)); TG(18:4(6Z,9Z,12Z,15Z)/14:0/O-18:0); TG(18:4(6Z,9Z,12Z,15Z)/15:0/18:4(6Z,9Z,12Z,15Z)); TG(18:4(6Z,9Z,12Z,15Z)/15:0/20:4(8Z,11Z,14Z,17Z)); TG(18:4(6Z,9Z,12Z,15Z)/15:0/20:5(5Z,8Z,11Z,14Z,17Z)); TG(18:4(6Z,9Z,12Z,15Z)/15:0/22:5(7Z,10Z,13Z,16Z,19Z)); TG(18:4(6Z,9Z,12Z,15Z)/15:0/22:6(4Z,7Z,10Z,13Z,16Z,19Z)); TG(18:4(6Z,9Z,12Z,15Z)/15:0/O-18:0); TG(18:4(6Z,9Z,12Z,15Z)/16:0/18:4(6Z,9Z,12Z,15Z)); TG(18:4(6Z,9Z,12Z,15Z)/16:0/20:4(8Z,11Z,14Z,17Z))